Lipopolysaccharide Biosynthesis / Recycling in an organism or community that the file does not name
Subsystem of CP070982 (sDiegoMart/coralme), a genome-scale metabolic model of an organism or community that the file does not name. It holds 13 reactions and 11 genes.
The model file names no subsystems; reactions are grouped by the subsystem or pathway that their identifiers have in BiGG, VMH, KEGG or MetaCyc, so a group may be only a fragment of its pathway.

reaction | equation | compartment | EC | gene rule | PMID
S7PI: Sedoheptulose 7-phosphate isomerase | Sedoheptulose 7-phosphate => D-Glycero-D-manno-heptose 7-phosphate | cytosol | 5.3.1.28 | G_PA14_57500 [JYG34_21375] | -
GMHEPK: D-glycero-D-manno-heptose 7-phosphate kinase | ATP + D-Glycero-D-manno-heptose 7-phosphate => ADP + H+ + D-Glycero-D-manno-heptose 1,7-bisphosphate | cytosol | 2.7.1.167, 2.7.7.70 | G_PA14_66060 [JYG34_23505] | -
GMHEPPA: D-glycero-D-manno-heptose 1,7-bisphosphate phosphatase | H2O + D-Glycero-D-manno-heptose 1,7-bisphosphate => Phosphate + D-Glycero-D-manno-heptose 1-phosphate | cytosol | 3.1.3.82, 3.1.3.83 | G_PA14_00070 [JYG34_00065] | -
GMHEPAT: D-glycero-D-manno-hepose 1-phosphate adenyltransferase | ATP + H+ + D-Glycero-D-manno-heptose 1-phosphate => Diphosphate + ADP-D-glycero-D-manno-heptose | cytosol | 2.7.7.70, 2.7.1.167 | G_PA14_66060 [JYG34_23505] | -
AGMHE: ADP-D-glycero-D-manno-heptose epimerase | ADP-D-glycero-D-manno-heptose => ADP-L-glycero-D-manno-heptose | cytosol | 5.1.3.20 | G_PA14_20890 [PA14_20890] | -
UDCPPtppi: Undecaprenyl phosphate transport (cytoplasm to periplasm) | Undecaprenyl phosphate [periplasm] => Undecaprenyl phosphate [cytosol] | several | - | - | -
UHGADA: UDP-3-O-acetylglucosamine deacetylase | H2O + PA_u3aga => Acetate + UDP-3-O-(3-hydroxytetradecanoyl)-D-glucosamine | cytosol | 3.5.1.108 | G_PA14_57260 [JYG34_21275] | -
U23GAAT: UDP-3-O-(3-hydroxymyristoyl)glucosamine acyltransferase | (R)-3-Hydroxytetradecanoyl-[acyl-carrier protein] + UDP-3-O-(3-hydroxytetradecanoyl)-D-glucosamine => H+ + Acyl carrier protein + UDP-2,3-bis(3-hydroxytetradecanoyl)glucosamine | cytosol | 2.3.1.191 | G_PA14_17180 [JYG34_19990] | -
LPADSS: Lipid A disaccaride synthase | 2,3-Bis(3-hydroxytetradecanoyl)-beta-D-glucosaminyl 1-phosphate + UDP-2,3-bis(3-hydroxytetradecanoyl)glucosamine => H+ + UDP + Lipid A Disaccharide | cytosol | 2.4.1.182 | G_PA14_17220 [JYG34_19975] | -
USHD: UDP-sugar hydrolase | H2O + UDP-2,3-bis(3-hydroxytetradecanoyl)glucosamine => 2 H+ + UMP + 2,3-Bis(3-hydroxytetradecanoyl)-beta-D-glucosaminyl 1-phosphate | cytosol | 3.6.1.54 | G_PA14_41400 [JYG34_10155] | -
KDOPS: 3-deoxy -D-manno-octulosonic -acid 8-phosphate synthase | H2O + D-Arabinose 5-phosphate + Phosphoenolpyruvate => Phosphate + 3-Deoxy-D-manno-octulosonate 8-phosphate | cytosol | 2.5.1.55 | G_PA14_17310 [JYG34_19945] | -
KDOPP: 3-deoxy-manno-octulosonate-8-phosphatase | H2O + 3-Deoxy-D-manno-octulosonate 8-phosphate => Phosphate + 3-Deoxy-D-manno-2-octulosonate | cytosol | 3.1.3.45 | G_PA14_57900 [JYG34_05155] | -
KDOCT2: 3-deoxy-manno-octulosonate cytidylyltransferase | CTP + 3-Deoxy-D-manno-2-octulosonate => Diphosphate + CMP-3-deoxy-D-manno-octulosonate | cytosol | 2.7.7.38 | G_PA14_25530 [JYG34_07650] | -

Genes: G_PA14_20890, G_PA14_66060, G_PA14_00070, G_PA14_17220, G_PA14_57500, G_PA14_17180, G_PA14_57260, G_PA14_41400, G_PA14_17310, G_PA14_57900, G_PA14_25530